(5Z)-dodecenoate biosynthesis II in an organism or community that the file does not name
Subsystem of ecoli_k12_genome (kshitijtandon/fisabio-gapseq-workshop), a genome-scale metabolic model of an organism or community that the file does not name. It holds 62 reactions and 10 genes.

1. Dodecanoyl-[acyl-carrier protein]:malonyl-CoA C-acyltransferase(decarboxylating, oxoacyl- and enoyl-reducing) (rxn05324_c0), EC 1.3.1.9
   H+ + NADH + (2E)-Dodecenoyl-[acp] → NAD + Dodecanoyl-ACP  (cytosol)
   Genes: NP_414579.4 or NP_415804.1 or NP_416216.5 or NP_416319.1
   KEGG R04724; MetaNetX MNXR109080

2. dodecanoyl-[acyl-carrier-protein]:malonyl-[acyl-carrier-protein] C-acyltransferase (decarboxylating) (rxn05345_c0), EC 2.3.1.180
   H+ + Dodecanoyl-ACP + Malonyl-acyl-carrierprotein- → CO2 + 3-oxotetradecanoyl-acp + ACP  (cytosol)
   Genes: NP_414579.4 or NP_415609.1 or NP_415613.1 or NP_416216.5 or NP_416319.1 or NP_416826.1
   KEGG R04726; MetaNetX MNXR109082

3. (3R)-3-Hydroxytetradecanoyl-[acyl-carrier-protein]:NADP+ oxidoreductase (rxn05342_c0), EC 1.1.1.100
   NADP + HMA ⇌ H+ + NADPH + 3-oxotetradecanoyl-acp  (cytosol)
   Genes: NP_414579.4 or NP_415611.1 or NP_416216.5 or NP_416319.1
   KEGG R04566; MetaNetX MNXR94944

4. (3R)-3-Hydroxybutanoyl-[acyl-carrier-protein] hydro-lyase (rxn05329_c0), EC 4.2.1.59, 4.2.1.58, 4.2.1.60, 4.2.1.61
   (R)-3-Hydroxybutanoyl-[acyl-carrier protein] → H2O + But-2-enoyl-[acyl-carrier protein]  (cytosol)
   Genes: NP_414722.1 or NP_415474.1
   KEGG R04428; MetaNetX MNXR94886

5. Butyryl-[acyl-carrier protein]:malonyl-CoA C-acyltransferase(decarboxylating, oxoacyl- and enoyl-reducing) (rxn05322_c0), EC 1.3.1.9
   H+ + NADH + But-2-enoyl-[acyl-carrier protein] → NAD + Butyryl-ACP  (cytosol)
   Genes: NP_414579.4 or NP_415804.1 or NP_416216.5 or NP_416319.1
   KEGG R04429; MetaNetX MNXR108883

6. butyryl-[acyl-carrier protein]:malonyl-[acyl-carrier-protein] C-acyltransferase (decarboxylating) (rxn05346_c0), EC 2.3.1.180
   H+ + Butyryl-ACP + Malonyl-acyl-carrierprotein- → CO2 + 3-Oxohexanoyl-[acp] + ACP  (cytosol)
   Genes: NP_414579.4 or NP_415609.1 or NP_415613.1 or NP_416216.5 or NP_416319.1 or NP_416826.1
   KEGG R04952; MetaNetX MNXR109245

7. (3R)-3-Hydroxyhexanoyl-[acyl-carrier-protein]:NADP+ oxidoreductase (rxn05337_c0), EC 1.1.1.100
   NADP + D-3-Hydroxyhexanoyl-[acp] ⇌ H+ + NADPH + 3-Oxohexanoyl-[acp]  (cytosol)
   Genes: NP_414579.4 or NP_415611.1 or NP_416216.5 or NP_416319.1
   KEGG R04953; MetaNetX MNXR94952

8. 3-hydroxyacyl-[acyl-carrier-protein] dehydratase (n-C4:0) (rxn07981_c0), EC 4.2.1.59, 4.2.1.58, 4.2.1.60, 4.2.1.61
   (R)-3-Hydroxyacyl-[acyl-carrier protein] ⇌ H2O + But-2-enoyl-[acyl-carrier protein]  (cytosol)
   Genes: NP_414722.1 or NP_415474.1

9. (3R)-3-Hydroxybutanoyl-[acyl-carrier-protein] hydro-lyase (rxn05330_c0), EC 4.2.1.59, 4.2.1.58, 4.2.1.60, 4.2.1.61
   D-3-Hydroxyhexanoyl-[acp] ⇌ H2O + (2E)-Hexenoyl-[acp]  (cytosol)
   Genes: NP_414579.4 or NP_414722.1 or NP_415474.1 or NP_416216.5 or NP_416319.1
   KEGG R04954; MetaNetX MNXR94887

10. Hexanoyl-[acyl-carrier protein]:malonyl-CoA C-acyltransferase(decarboxylating, oxoacyl- and enoyl-reducing) (rxn05326_c0), EC 1.3.1.9
   H+ + NADH + (2E)-Hexenoyl-[acp] → NAD + Hexanoyl-ACP  (cytosol)
   Genes: NP_414579.4 or NP_415804.1 or NP_416216.5 or NP_416319.1
   KEGG R04955; MetaNetX MNXR109246

11. hexanoyl-[acyl-carrier protein]:malonyl-[acyl-carrier-protein] C-acyltransferase (decarboxylating) (rxn05350_c0), EC 2.3.1.180
   H+ + Hexanoyl-ACP + Malonyl-acyl-carrierprotein- → CO2 + 3-oxooctanoyl-acp + ACP  (cytosol)
   Genes: NP_414579.4 or NP_415609.1 or NP_415613.1 or NP_416216.5 or NP_416319.1 or NP_416826.1
   KEGG R04957; MetaNetX MNXR109248

12. (3R)-3-Hydroxyoctanoyl-[acyl-carrier-protein]:NADP+ oxidoreductase (rxn05341_c0), EC 1.1.1.100
   NADP + (R)-3-Hydroxyoctanoyl-[acyl-carrier protein] ⇌ H+ + NADPH + 3-oxooctanoyl-acp  (cytosol)
   Genes: NP_414579.4 or NP_415611.1 or NP_416216.5 or NP_416319.1
   KEGG R04536; MetaNetX MNXR94953

13. (3R)-3-Hydroxypalmitoyl-[acyl-carrier-protein] hydro-lyase (rxn05332_c0), EC 4.2.1.59, 4.2.1.58, 4.2.1.60, 4.2.1.61
   R-3-hydroxypalmitoyl-acyl-carrierprotein- ⇌ H2O + (2E)-Hexadecenoyl-[acp]  (cytosol)
   Genes: NP_414579.4 or NP_414722.1 or NP_415474.1 or NP_416216.5 or NP_416319.1
   KEGG R04544; MetaNetX MNXR94881

14. Hexadecanoyl-[acyl-carrier protein]:malonyl-CoA C-acyltransferase(decarboxylating, oxoacyl- and enoyl-reducing) (rxn05328_c0), EC 1.3.1.9
   H+ + NADH + (2E)-Hexadecenoyl-[acp] → NAD + hexadecanoyl-acp  (cytosol)
   Genes: NP_414579.4 or NP_415804.1 or NP_416216.5 or NP_416319.1
   KEGG R04969; MetaNetX MNXR109258

15. trans hexadecenoyl-[acp] reductase (rxn08392_c0), EC 1.3.1.9
   H+ + NADH + (2E)-Hexadecenoyl-[acp] → NAD + Palmitoyl-ACP  (cytosol)
   Genes: NP_415804.1

16. 3-oxoacyl-[acyl-carrier-protein] synthase (n-C18:0) (rxn08001_c0), EC 2.3.1.41
   H+ + Malonyl-acyl-carrierprotein- + Palmitoyl-ACP → CO2 + ACP + 3-Oxooctadecanoyl-[acyl-carrier protein]  (cytosol)
   Genes: NP_415613.1 or NP_416826.1

17. 3-oxoacyl-[acyl-carrier-protein] reductase (n-C18:0) (rxn07992_c0), EC 1.1.1.100
   H+ + NADPH + 3-Oxooctadecanoyl-[acyl-carrier protein] ⇌ NADP + R-3-Hydroxyoctadecanoyl-acyl-carrierprotein-  (cytosol)
   Genes: NP_415611.1

18. 3-hydroxyacyl-[acyl-carrier-protein] dehydratase (n-C18:0) (rxn07979_c0), EC 4.2.1.59, 4.2.1.58, 4.2.1.60, 4.2.1.61
   R-3-Hydroxyoctadecanoyl-acyl-carrierprotein- → H2O + trans-octadec-2-enoyl-[acyl-carrier protein]  (cytosol)
   Genes: NP_414722.1 or NP_415474.1
   KEGG R07764; MetaNetX MNXR94883

19. (3R)-3-Hydroxybutanoyl-[acyl-carrier-protein] hydro-lyase (rxn05334_c0), EC 4.2.1.59, 4.2.1.58, 4.2.1.60, 4.2.1.61
   (R)-3-Hydroxyoctanoyl-[acyl-carrier protein] → H2O + (2E)-Octenoyl-[acp]  (cytosol)
   Genes: NP_414579.4 or NP_414722.1 or NP_415474.1 or NP_416216.5 or NP_416319.1
   KEGG R04537; MetaNetX MNXR94888

20. Octanoyl-[acyl-carrier protein]:malonyl-CoA C-acyltransferase(decarboxylating, oxoacyl- and enoyl-reducing) (rxn05325_c0), EC 1.3.1.9
   H+ + NADH + (2E)-Octenoyl-[acp] → NAD + Octanoyl-ACP  (cytosol)
   Genes: NP_414579.4 or NP_415804.1 or NP_416216.5 or NP_416319.1
   KEGG R04958; MetaNetX MNXR109249

21. Octanoyl-[acyl-carrier protein]:malonyl-[acyl-carrier-protein] C-acyltransferase (decarboxylating) (rxn05343_c0), EC 2.3.1.180
   H+ + Octanoyl-ACP + Malonyl-acyl-carrierprotein- → CO2 + 3-oxodecanoyl-acp + ACP  (cytosol)
   Genes: NP_414579.4 or NP_415609.1 or NP_415613.1 or NP_416216.5 or NP_416319.1 or NP_416826.1
   KEGG R04960; MetaNetX MNXR109251

22. (3R)-3-Hydroxydecanoyl-[acyl-carrier-protein]:NADP+ oxidoreductase (rxn05338_c0), EC 1.1.1.100
   H+ + NADPH + 3-oxodecanoyl-acp → NADP + (R)-3-Hydroxydecanoyl-[acyl-carrier protein]  (cytosol)
   Genes: NP_414579.4 or NP_415611.1 or NP_416216.5 or NP_416319.1
   KEGG R04534; MetaNetX MNXR94941

23. (3R)-3-Hydroxybutanoyl-[acyl-carrier-protein] hydro-lyase (rxn05333_c0), EC 4.2.1.59, 4.2.1.58, 4.2.1.60, 4.2.1.61
   (R)-3-Hydroxydecanoyl-[acyl-carrier protein] ⇌ H2O + (2E)-Decenoyl-[acp]  (cytosol)
   Genes: NP_414579.4 or NP_414722.1 or NP_415474.1 or NP_416216.5 or NP_416319.1
   KEGG R04535; MetaNetX MNXR94876

24. Decanoyl-[acyl-carrier protein]:malonyl-CoA C-acyltransferase(decarboxylating, oxoacyl- and enoyl-reducing) (rxn05327_c0), EC 1.3.1.9
   H+ + NADH + (2E)-Decenoyl-[acp] → NAD + Decanoyl-ACP  (cytosol)
   Genes: NP_414579.4 or NP_415804.1 or NP_416216.5 or NP_416319.1
   KEGG R04961; MetaNetX MNXR109252

25. Decanoyl-[acyl-carrier protein]:malonyl-[acyl-carrier-protein] C-acyltransferase (decarboxylating) (rxn05348_c0), EC 2.3.1.180
   H+ + Decanoyl-ACP + Malonyl-acyl-carrierprotein- → CO2 + 3-oxododecanoyl-acp + ACP  (cytosol)
   Genes: NP_414579.4 or NP_415609.1 or NP_415613.1 or NP_416216.5 or NP_416319.1 or NP_416826.1
   KEGG R04963; MetaNetX MNXR109254

26. (3R)-3-Hydroxydodecanoyl-[acyl-carrier-protein]:NADP+ oxidoreductase (rxn05340_c0), EC 1.1.1.100
   NADP + D-3-Hydroxydodecanoyl-[acp] ⇌ H+ + NADPH + 3-oxododecanoyl-acp  (cytosol)
   Genes: NP_414579.4 or NP_415611.1 or NP_416216.5 or NP_416319.1
   KEGG R04964; MetaNetX MNXR94942

27. (3R)-3-Hydroxypalmitoyl-[acyl-carrier-protein] hydro-lyase (rxn05335_c0), EC 4.2.1.59, 4.2.1.58, 4.2.1.60, 4.2.1.61
   HMA ⇌ H2O + (2E)-Tetradecenoyl-[acp]  (cytosol)
   Genes: NP_414579.4 or NP_414722.1 or NP_415474.1 or NP_416216.5 or NP_416319.1
   KEGG R04568; MetaNetX MNXR94879

28. Tetradecanoyl-[acyl-carrier protein]:malonyl-CoA C-acyltransferase(decarboxylating, oxoacyl- and enoyl-reducing) (rxn05323_c0), EC 1.3.1.9
   H+ + NADH + (2E)-Tetradecenoyl-[acp] → NAD + Myristoyl-ACP  (cytosol)
   Genes: NP_414579.4 or NP_415804.1 or NP_416216.5 or NP_416319.1
   KEGG R04966; MetaNetX MNXR109255

29. Tetradecanoyl-[acyl-carrier protein]:malonyl-[acyl-carrier-protein] C-acyltransferase (decarboxylating) (rxn05344_c0), EC 2.3.1.180
   H+ + Myristoyl-ACP + Malonyl-acyl-carrierprotein- → CO2 + 3-oxohexadecanoyl-acp + ACP  (cytosol)
   Genes: NP_414579.4 or NP_415609.1 or NP_415613.1 or NP_416216.5 or NP_416319.1 or NP_416826.1
   KEGG R04968; MetaNetX MNXR109257

30. (3R)-3-Hydroxypalmitoyl-[acyl-carrier-protein]:NADP+ oxidoreductase (rxn05336_c0), EC 1.1.1.100
   NADP + R-3-hydroxypalmitoyl-acyl-carrierprotein- ⇌ H+ + NADPH + 3-oxohexadecanoyl-acp  (cytosol)
   Genes: NP_414579.4 or NP_415611.1 or NP_416216.5 or NP_416319.1
   KEGG R04543; MetaNetX MNXR94946

31. (3R)-3-Hydroxybutanoyl-[acyl-carrier protein]:NADP+ oxidoreductase (rxn05339_c0), EC 1.1.1.100
   NADP + (R)-3-Hydroxybutanoyl-[acyl-carrier protein] ⇌ H+ + NADPH + Acetoacetyl-ACP  (cytosol)
   Genes: NP_414579.4 or NP_415611.1 or NP_416216.5 or NP_416319.1
   KEGG R04533; MetaNetX MNXR94951

32. acyl-[acyl-carrier-protein]:NAD+ oxidoreductase (rxn05994_c0), EC 1.3.1.9
   H+ + NADH + trans-2,3-Dehydroacyl-[acyl-carrier protein] → NAD + Acyl-[acyl-carrier protein]  (cytosol)
   Genes: NP_415804.1
   KEGG R01403; MetaNetX MNXR106970

33. (3R)-3-Hydroxypalmitoyl-[acyl-carrier protein] hydro-lyase (rxn06698_c0), EC 4.2.1.59, 4.2.1.58, 4.2.1.60, 4.2.1.61
   R-3-hydroxypalmitoyl-acyl-carrierprotein- ⇌ H2O + 2-Hexadecenoyl-[acyl-carrier protein]  (cytosol)
   Genes: NP_414722.1 or NP_415474.1

34. rxn07579 (rxn07579_c0), EC 1.3.1.9
   H+ + NADH + (2E)-Octadecenoyl-[acp] → NAD + Stearoyl-[acyl-carrier protein]  (cytosol)
   Genes: NP_415804.1
   KEGG R07765; MetaNetX MNXR111353

35. 3-oxoacyl-[acyl-carrier-protein] synthase (n-C12:1) (rxn07997_c0), EC 2.3.1.41
   H+ + Malonyl-acyl-carrierprotein- + cis-dec-3-enoyl-[acyl-carrier protein] → CO2 + ACP + 3-oxo-cis-dodec-5-enoyl-[acyl-carrier protein]  (cytosol)
   Genes: NP_415613.1 or NP_416826.1

36. 3-oxoacyl-[acyl-carrier-protein] reductase (n-C12:1) (rxn07987_c0), EC 1.1.1.100
   H+ + NADPH + 3-oxo-cis-dodec-5-enoyl-[acyl-carrier protein] ⇌ NADP + (R)-3-hydroxy-cis-dodec-5-enoyl-[acyl-carrier protein]  (cytosol)
   Genes: NP_415611.1

37. 3-hydroxyacyl-[acyl-carrier-protein] dehydratase (n-C12:1) (rxn07976_c0), EC 4.2.1.59, 4.2.1.58, 4.2.1.60, 4.2.1.61
   (R)-3-hydroxy-cis-dodec-5-enoyl-[acyl-carrier protein] → H2O + trans-3-cis-5-dodecenoyl-[acyl-carrier protein]  (cytosol)
   Genes: NP_414722.1 or NP_415474.1

38. enoyl-[acyl-carrier-protein] reductase (NADH) (n-C12:1) (rxn08386_c0), EC 1.3.1.9
   H+ + NADH + trans-3-cis-5-dodecenoyl-[acyl-carrier protein] ⇌ NAD + cis-dodec-5-enoyl-[acyl-carrier protein]  (cytosol)
   Genes: NP_415804.1

39. 3-oxoacyl-[acyl-carrier-protein] synthase (n-C14:1) (rxn07998_c0), EC 2.3.1.41
   H+ + Malonyl-acyl-carrierprotein- + cis-dodec-5-enoyl-[acyl-carrier protein] → CO2 + ACP + 3-oxo-cis-myristol-7-eoyl-[acyl-carrier protein]  (cytosol)
   Genes: NP_415613.1 or NP_416826.1

40. 3-oxoacyl-[acyl-carrier-protein] reductase (n-C14:1) (rxn07989_c0), EC 1.1.1.100
   H+ + NADPH + 3-oxo-cis-myristol-7-eoyl-[acyl-carrier protein] ⇌ NADP + (R)-3-hydroxy-cis-myristol-7-eoyl-[acyl-carrier protein]  (cytosol)
   Genes: NP_415611.1

41. 3-hydroxyacyl-[acyl-carrier-protein] dehydratase (n-C14:1) (rxn07977_c0), EC 4.2.1.59, 4.2.1.58, 4.2.1.60, 4.2.1.61
   (R)-3-hydroxy-cis-myristol-7-eoyl-[acyl-carrier protein] → H2O + trans-3-cis-7-myristoleoyl-[acyl-carrier protein]  (cytosol)
   Genes: NP_414722.1 or NP_415474.1

42. enoyl-[acyl-carrier-protein] reductase (NADH) (n-C14:1) (rxn08390_c0), EC 1.3.1.9
   H+ + NADH + trans-3-cis-7-myristoleoyl-[acyl-carrier protein] ⇌ NAD + Tetradecenoyl-ACP  (cytosol)
   Genes: NP_415804.1

43. 3-oxoacyl-[acyl-carrier-protein] synthase (n-C16:1) (rxn08000_c0), EC 2.3.1.41
   H+ + Malonyl-acyl-carrierprotein- + Tetradecenoyl-ACP → CO2 + ACP + 3-oxo-cis-palm-9-eoyl-[acyl-carrier protein]  (cytosol)
   Genes: NP_415613.1 or NP_416826.1

44. 3-oxoacyl-[acyl-carrier-protein] reductase (n-C16:1) (rxn07991_c0), EC 1.1.1.100
   H+ + NADPH + 3-oxo-cis-palm-9-eoyl-[acyl-carrier protein] ⇌ NADP + (R)-3-hydroxy-cis-palm-9-eoyl-[acyl-carrier protein]  (cytosol)
   Genes: NP_415611.1

45. 3-hydroxyacyl-[acyl-carrier-protein] dehydratase (n-C16:1) (rxn07978_c0), EC 4.2.1.59, 4.2.1.58, 4.2.1.60, 4.2.1.61
   (R)-3-hydroxy-cis-palm-9-eoyl-[acyl-carrier protein] → H2O + trans-3-cis-9-palmitoleoyl-[acyl-carrier protein]  (cytosol)
   Genes: NP_414722.1 or NP_415474.1

46. enoyl-[acyl-carrier-protein] reductase (NADH) (n-C16:1) (rxn08394_c0), EC 1.3.1.9
   H+ + NADH + trans-3-cis-9-palmitoleoyl-[acyl-carrier protein] ⇌ NAD + Hexadecenoyl-ACP  (cytosol)
   Genes: NP_415804.1

47. 3-oxoacyl-[acyl-carrier-protein] synthase (n-C18:1) (rxn08002_c0), EC 2.3.1.41
   H+ + Malonyl-acyl-carrierprotein- + Hexadecenoyl-ACP → CO2 + ACP + 3-oxo-cis-vacc-11-enoyl-[acyl-carrier protein]  (cytosol)
   Genes: NP_415613.1 or NP_416826.1

48. 3-oxoacyl-[acyl-carrier-protein] reductase (n-C18:1) (rxn07993_c0), EC 1.1.1.100
   H+ + NADPH + 3-oxo-cis-vacc-11-enoyl-[acyl-carrier protein] ⇌ NADP + (R)-3-hydroxy-cis-vacc-11-enoyl-[acyl-carrier protein]  (cytosol)
   Genes: NP_415611.1

49. 3-hydroxyacyl-[acyl-carrier-protein] dehydratase (n-C18:1) (rxn07980_c0), EC 4.2.1.59, 4.2.1.58, 4.2.1.60, 4.2.1.61
   (R)-3-hydroxy-cis-vacc-11-enoyl-[acyl-carrier protein] → H2O + trans-3-cis-11-vacceoyl-[acyl-carrier protein]  (cytosol)
   Genes: NP_414722.1 or NP_415474.1

50. enoyl-[acyl-carrier-protein] reductase (NADH) (n-C18:1) (rxn08398_c0), EC 1.3.1.9
   H+ + NADH + trans-3-cis-11-vacceoyl-[acyl-carrier protein] ⇌ NAD + Octadecenoyl-ACP  (cytosol)
   Genes: NP_415804.1

51. acyl-CoA oxidase (octadecanoyl-CoA), peroxisomal (rxn09475_c0), EC 1.3.3.6
   H+ + O2 + strcoa → H2O2 + (2E)-Octadecenoyl-CoA  (cytosol)

52. acyl-CoA oxidase (hexadecanoyl-CoA), peroxisomal (rxn09476_c0), EC 1.3.3.6
   O2 + Palmitoyl-CoA → H2O2 + (2E)-Hexadecenoyl-CoA  (cytosol)

53. acyl-CoA oxidase (rxn09477_c0), EC 1.3.3.6
   O2 + Myristoyl-CoA → H2O2 + (2E)-Tetradecenoyl-CoA  (cytosol)

54. acyl-CoA oxidase (dodecanoyl-CoA), peroxisomal (rxn09478_c0), EC 1.3.3.6
   O2 + Lauroyl-CoA → H2O2 + (2E)-Dodecenoyl-CoA  (cytosol)

55. acyl-CoA oxidase (decanoyl-CoA), peroxisomal (rxn09479_c0), EC 1.3.3.6
   O2 + Decanoyl-CoA → H2O2 + (2E)-Decenoyl-CoA  (cytosol)

56. b-ketoacyl synthetase (Iso-C14:0) (rxn13667_c0), EC 2.3.1.41
   12 H+ + 8 NADPH + 4 Malonyl-acyl-carrierprotein- + Iso-C6:0 ACP → 4 H2O + 4 CO2 + 8 NADP + 4 ACP + Iso-C14:0 ACP  (cytosol)
   Genes: NP_415613.1 or NP_416826.1

57. b-ketoacyl synthetase (Iso-C15:0) (rxn13668_c0), EC 2.3.1.41
   12 H+ + 8 NADPH + 4 Malonyl-acyl-carrierprotein- + Iso-C7:0 ACP → 4 H2O + 4 CO2 + 8 NADP + 4 ACP + iso-C15:0 ACP  (cytosol)
   Genes: NP_415613.1 or NP_416826.1

58. b-ketoacyl synthetase (C15:0) (rxn13669_c0), EC 2.3.1.41
   15 H+ + 10 NADPH + 5 Malonyl-acyl-carrierprotein- + Fatty Acid (n-C5:0 ACP) → 5 H2O + 5 CO2 + 10 NADP + 5 ACP + pentadecanoyl-ACP (n-C15:0ACP)  (cytosol)
   Genes: NP_415613.1 or NP_416826.1

59. b-ketoacyl synthetase (Iso-C16:0) (rxn13671_c0), EC 2.3.1.41
   15 H+ + 10 NADPH + 5 Malonyl-acyl-carrierprotein- + Iso-C6:0 ACP → 5 H2O + 5 CO2 + 10 NADP + 5 ACP + Iso-C16:0 ACP  (cytosol)
   Genes: NP_415613.1 or NP_416826.1

60. b-ketoacyl synthetase (C17:0) (rxn13673_c0), EC 2.3.1.41
   18 H+ + 12 NADPH + 6 Malonyl-acyl-carrierprotein- + Fatty Acid (n-C5:0 ACP) → 6 H2O + 6 CO2 + 12 NADP + 6 ACP + heptadecanoyl-ACP (n-C17:0ACP)  (cytosol)
   Genes: NP_415613.1 or NP_416826.1

61. MALONYL-ACPDECARBOX-RXN (rxn27984_c0), EC 2.3.1.41
   H+ + Malonyl-acyl-carrierprotein- → CO2 + Acetyl-ACP  (cytosol)
   Genes: NP_415613.1 or NP_416826.1

62. Acyl-[acyl-carrier-protein]:malonyl-[acyl-carrier-protein] C-acyltransferase (decarboxylating) (rxn05347_c0), EC 2.3.1.180
   H+ + Malonyl-acyl-carrierprotein- + Acetyl-ACP → CO2 + Acetoacetyl-ACP + ACP  (cytosol)
   Genes: NP_414579.4 or NP_415609.1 or NP_415613.1 or NP_416216.5 or NP_416319.1 or NP_416826.1
   KEGG R04355; MetaNetX MNXR100912

Genes: NP_414579.4, NP_415804.1, NP_416216.5, NP_416319.1, NP_414722.1, NP_415474.1, NP_415611.1, NP_415609.1, NP_415613.1, NP_416826.1